Pathway: Biosynthesis of cofactors - Rhizobium binxianense
KEGG pathway rbin01240
Organism: Rhizobium binxianense (Prokaryotes > Bacteria > Alphaproteobacteria > Rhizobium)
Projected from a reference pathway through KEGG orthologs, so not all of it need apply to this organism.
Class: Pathway map

## Tetrahydrofolate biosynthesis, GTP => THF (module M00126, complete in this genome)
(1) GTP => Formamidopyrimidine nucleoside triphosphate. GTP + H2O <=> Formamidopyrimidine nucleoside triphosphate (R00428, EC 3.5.4.16). Catalysed by GTP cyclohydrolase IA: folE (PO860_09445).
(2) Formamidopyrimidine nucleoside triphosphate => 2,5-Diaminopyrimidine nucleoside triphosphate. Formamidopyrimidine nucleoside triphosphate + H2O <=> 2,5-Diaminopyrimidine nucleoside triphosphate + Formate (R05046, EC 3.5.4.16). Catalysed by GTP cyclohydrolase IA: folE.
(3) 2,5-Diaminopyrimidine nucleoside triphosphate <=> 2,5-Diamino-6-(5'-triphosphoryl-3',4'-trihydroxy-2'-oxopentyl)-amino-4-oxopyrimidine (R05048, EC 3.5.4.16). Catalysed by GTP cyclohydrolase IA: folE.
(4) 2,5-Diamino-6-(5'-triphosphoryl-3',4'-trihydroxy-2'-oxopentyl)-amino-4-oxopyrimidine => 7,8-Dihydroneopterin 3'-triphosphate. 7,8-Dihydroneopterin 3'-triphosphate + H2O <=> 2,5-Diamino-6-(5'-triphosphoryl-3',4'-trihydroxy-2'-oxopentyl)-amino-4-oxopyrimidine (R04639, EC 3.5.4.16). Catalysed by GTP cyclohydrolase IA: folE.
(5) 7,8-Dihydroneopterin 3'-triphosphate => Dihydroneopterin phosphate. Reaction R04638. No gene is listed for this step.
(6) Dihydroneopterin phosphate => 7,8-Dihydroneopterin. Reaction R04621. No gene is listed for this step.
- Alternative to steps 5-6: 7,8-Dihydroneopterin 3'-triphosphate => 7,8-Dihydroneopterin. 7,8-Dihydroneopterin 3'-triphosphate + 3 H2O <=> 7,8-Dihydroneopterin + 3 Orthophosphate (R04620, EC 3.1.3.1). Catalysed by alkaline phosphatase: PO860_20130; alkaline phosphatase D: PO860_09070.
(7) 7,8-Dihydroneopterin => 6-(Hydroxymethyl)-7,8-dihydropterin. 7,8-Dihydroneopterin <=> Glycolaldehyde + 6-(Hydroxymethyl)-7,8-dihydropterin (R03504, EC 4.1.2.25). Catalysed by 7,8-dihydroneopterin aldolase/epimerase/oxygenase: folB (PO860_10135).
(8) 6-(Hydroxymethyl)-7,8-dihydropterin => 6-Hydroxymethyl-7,8-dihydropterin diphosphate. ATP + 6-(Hydroxymethyl)-7,8-dihydropterin <=> AMP + 6-Hydroxymethyl-7,8-dihydropterin diphosphate (R03503, EC 2.7.6.3). Catalysed by 2-amino-4-hydroxy-6-hydroxymethyldihydropteridine diphosphokinase: folK (PO860_10130).
(9) From the product of step 7: 6-(Hydroxymethyl)-7,8-dihydropterin => Dihydropteroate. 6-(Hydroxymethyl)-7,8-dihydropterin + 4-Aminobenzoate <=> Dihydropteroate + H2O (R03066, EC 2.5.1.15). Catalysed by dihydropteroate synthase: folP (PO860_10140).
(10) From the product of step 8: 6-Hydroxymethyl-7,8-dihydropterin diphosphate => Dihydropteroate. 6-Hydroxymethyl-7,8-dihydropterin diphosphate + 4-Aminobenzoate <=> Diphosphate + Dihydropteroate (R03067, EC 2.5.1.15). Catalysed by dihydropteroate synthase: folP.
(11) Dihydropteroate => Dihydrofolate. ATP + Dihydropteroate + L-Glutamate <=> ADP + Orthophosphate + Dihydrofolate (R02237, EC 6.3.2.12, 6.3.2.17). Catalysed by dihydrofolate synthase / folylpolyglutamate synthase: PO860_20390.
(12) Dihydrofolate <=> Tetrahydrofolate. Tetrahydrofolate + NAD+ <=> Dihydrofolate + NADH + H+ (R00936, EC 1.5.1.3). Catalysed by dihydrofolate reductase: PO860_12805. Alternatively: Tetrahydrofolate + NADP+ <=> Dihydrofolate + NADPH + H+ (R00939, EC 1.5.1.3). Catalysed by dihydrofolate reductase: PO860_12805.

## Pyrimidine ribonucleotide biosynthesis, UMP => UDP/UTP,CDP/CTP (module M00052, complete in this genome)
(1) UMP <=> UDP. ATP + UMP <=> ADP + UDP (R00158, EC 2.7.4.22). Catalysed by uridylate kinase: pyrH (PO860_08295).
(2) UDP <=> UTP. ATP + UDP <=> ADP + UTP (R00156, EC 2.7.4.6). Catalysed by nucleoside-diphosphate kinase: ndk (PO860_05570).
(3) UTP => CTP. ATP + UTP + Ammonia <=> ADP + Orthophosphate + CTP (R00571, EC 6.3.4.2). Catalysed by CTP synthase: PO860_09355. Alternatively: ATP + UTP + L-Glutamine + H2O <=> ADP + Orthophosphate + CTP + L-Glutamate (R00573, EC 6.3.4.2). Catalysed by CTP synthase: PO860_09355.
(4) CTP <=> CDP. ATP + CDP <=> ADP + CTP (R00570, EC 2.7.4.6). Catalysed by nucleoside-diphosphate kinase: ndk.

## Coenzyme A biosynthesis, pantothenate => CoA (module M00120, complete in this genome)
(1) Pantothenate => D-4'-Phosphopantothenate. ATP + Pantothenate <=> ADP + D-4'-Phosphopantothenate (R03018, EC 2.7.1.33). Catalysed by type I pantothenate kinase: coaA (PO860_20470).
(2) D-4'-Phosphopantothenate => (R)-4'-Phosphopantothenoyl-L-cysteine. CTP + D-4'-Phosphopantothenate + L-Cysteine <=> CMP + Diphosphate + (R)-4'-Phosphopantothenoyl-L-cysteine (R04231, EC 6.3.2.5). Catalysed by phosphopantothenoylcysteine decarboxylase / phosphopantothenate---cysteine ligase: coaBC (PO860_22145).
(3) (R)-4'-Phosphopantothenoyl-L-cysteine => Pantetheine 4'-phosphate. (R)-4'-Phosphopantothenoyl-L-cysteine <=> Pantetheine 4'-phosphate + CO2 (R03269, EC 4.1.1.36). Catalysed by phosphopantothenoylcysteine decarboxylase / phosphopantothenate---cysteine ligase: coaBC.
(4) Pantetheine 4'-phosphate => Dephospho-CoA. ATP + Pantetheine 4'-phosphate <=> Diphosphate + Dephospho-CoA (R03035, EC 2.7.7.3). Catalysed by pantetheine-phosphate adenylyltransferase: coaD (PO860_09005).
(5) Dephospho-CoA => CoA. ATP + Dephospho-CoA <=> ADP + CoA (R00130, EC 2.7.1.24). Catalysed by dephospho-CoA kinase: coaE (PO860_20290).

## Molybdenum cofactor biosynthesis, GTP => molybdenum cofactor (module M00880, complete in this genome)
(1) GTP => (8S)-3',8-Cyclo-7,8-dihydroguanosine 5'-triphosphate. GTP + S-Adenosyl-L-methionine + Reduced acceptor <=> (8S)-3',8-Cyclo-7,8-dihydroguanosine 5'-triphosphate + 5'-Deoxyadenosine + L-Methionine + Acceptor (R09394, EC 4.1.99.22). Catalysed by GTP 3',8-cyclase: moaA (PO860_10405).
(2) (8S)-3',8-Cyclo-7,8-dihydroguanosine 5'-triphosphate => Precursor Z. (8S)-3',8-Cyclo-7,8-dihydroguanosine 5'-triphosphate + H2O <=> Precursor Z + Diphosphate (R11372, EC 4.6.1.17). Catalysed by cyclic pyranopterin monophosphate synthase: moaC (PO860_09310).
(3) Precursor Z => Molybdopterin. Precursor Z + 2 Thiocarboxy-[sulfur-carrier protein] <=> Molybdopterin + 2 Sulfur-carrier protein (R09395, EC 2.8.1.12). Catalysed by molybdopterin synthase catalytic subunit: PO860_05590.
(4) Molybdopterin => Adenylated molybdopterin. ATP + Molybdopterin <=> Diphosphate + Adenylated molybdopterin (R09726, EC 2.7.7.75). Catalysed by molybdopterin adenylyltransferase: moaB (PO860_02635).
(5) Adenylated molybdopterin => Molybdoenzyme molybdenum cofactor. Adenylated molybdopterin + Molybdate <=> Molybdoenzyme molybdenum cofactor + AMP + H2O (R09735, EC 2.10.1.1). Catalysed by molybdopterin molybdotransferase: PO860_09315.

## Adenine ribonucleotide biosynthesis, IMP => ADP,ATP (module M00049, complete in this genome)
(1) IMP => N6-(1,2-Dicarboxyethyl)-AMP. GTP + IMP + L-Aspartate <=> GDP + Orthophosphate + N6-(1,2-Dicarboxyethyl)-AMP (R01135, EC 6.3.4.4). Catalysed by adenylosuccinate synthase: PO860_15965, PO860_19190.
(2) N6-(1,2-Dicarboxyethyl)-AMP => AMP. N6-(1,2-Dicarboxyethyl)-AMP <=> Fumarate + AMP (R01083, EC 4.3.2.2). Catalysed by adenylosuccinate lyase: purB (PO860_09820).
(3) AMP => ADP. ATP + AMP <=> 2 ADP (R00127, EC 2.7.4.3). Catalysed by adenylate kinase: PO860_06725.
(4) ADP => ATP. ATP + NDP <=> ADP + Nucleoside triphosphate (R00331, EC 2.7.4.6). Catalysed by nucleoside-diphosphate kinase: ndk.

## C1-unit interconversion, prokaryotes (module M00140, complete in this genome)
(1) Tetrahydrofolate => 5,10-Methylenetetrahydrofolate. 5,10-Methylenetetrahydrofolate + Glycine + H2O <=> Tetrahydrofolate + L-Serine (R00945, EC 2.1.2.1). Catalysed by glycine hydroxymethyltransferase: PO860_05770.
(2) 5,10-Methylenetetrahydrofolate <=> 5,10-Methenyltetrahydrofolate. 5,10-Methylenetetrahydrofolate + NADP+ <=> 5,10-Methenyltetrahydrofolate + NADPH (R01220, EC 1.5.1.5). Catalysed by methylenetetrahydrofolate dehydrogenase (NADP+) / methenyltetrahydrofolate cyclohydrolase: folD (PO860_01780).
(3) 5,10-Methenyltetrahydrofolate <=> 10-Formyltetrahydrofolate. 5,10-Methenyltetrahydrofolate + H2O <=> 10-Formyltetrahydrofolate + H+ (R01655, EC 3.5.4.9). Catalysed by methylenetetrahydrofolate dehydrogenase (NADP+) / methenyltetrahydrofolate cyclohydrolase: folD.
(4) 10-Formyltetrahydrofolate => Tetrahydrofolate. Tetrahydrofolate + Formate + ATP <=> ADP + Orthophosphate + 10-Formyltetrahydrofolate (R00943, EC 6.3.4.3). Catalysed by formate--tetrahydrofolate ligase: PO860_14650.

## Lipoic acid biosynthesis, plants and bacteria, octanoyl-ACP => dihydrolipoyl-E2/H (module M00881, complete in this genome)
(1) Octanoyl-[acp] => [Lipoyl-carrier protein E2]-N6-octanoyl-L-lysine. Octanoyl-[acp] + Lipoyl-carrier protein E2 <=> [Lipoyl-carrier protein E2]-N6-octanoyl-L-lysine + Acyl-carrier protein (R12427, EC 2.3.1.181). Catalysed by lipoyl(octanoyl) transferase: lipB (PO860_09555).
(2) [Lipoyl-carrier protein E2]-N6-octanoyl-L-lysine => Enzyme N6-(dihydrolipoyl)lysine. [Lipoyl-carrier protein E2]-N6-octanoyl-L-lysine + [Fe-S] cluster scaffold protein carrying a [4Fe-4S]2+ cluster + 2 S-Adenosyl-L-methionine + 2 Reduced [2Fe-2S] ferredoxin + 8 H+ <=> Enzyme N6-(dihydrolipoyl)lysine + [Fe-S] cluster scaffold protein + 2 Hydrogen sulfide + 4 Fe2+ + 2 L-Methionine + 2 5'-Deoxyadenosine + 2 Oxidized [2Fe-2S] ferredoxin (R12423, EC 2.8.1.8). Catalysed by lipoyl synthase: lipA (PO860_08425).
(3) From the substrate of step 1: Octanoyl-[acp] => [Glycine cleavage system H]-N6-octanoyl-L-lysine. Octanoyl-[acp] + Glycine cleavage system H <=> [Glycine cleavage system H]-N6-octanoyl-L-lysine + Acyl-carrier protein (R12428, EC 2.3.1.181). Catalysed by lipoyl(octanoyl) transferase: lipB.
(4) [Glycine cleavage system H]-N6-octanoyl-L-lysine => Dihydrolipoylprotein. [Glycine cleavage system H]-N6-octanoyl-L-lysine + [Fe-S] cluster scaffold protein carrying a [4Fe-4S]2+ cluster + 2 S-Adenosyl-L-methionine + 2 Reduced [2Fe-2S] ferredoxin + 8 H+ <=> Dihydrolipoylprotein + [Fe-S] cluster scaffold protein + 2 Hydrogen sulfide + 4 Fe2+ + 2 L-Methionine + 2 5'-Deoxyadenosine + 2 Oxidized [2Fe-2S] ferredoxin (R12424, EC 2.8.1.8). Catalysed by lipoyl synthase: lipA.

## Glutathione biosynthesis, glutamate => glutathione (module M00118, complete in this genome)
(1) L-Glutamate => gamma-L-Glutamyl-L-cysteine. ATP + L-Glutamate + L-Cysteine <=> ADP + Orthophosphate + gamma-L-Glutamyl-L-cysteine (R00894, EC 6.3.2.2). Catalysed by glutamate---cysteine ligase: PO860_02265.
(2) gamma-L-Glutamyl-L-cysteine => Glutathione. ATP + gamma-L-Glutamyl-L-cysteine + Glycine <=> ADP + Orthophosphate + Glutathione (R00497, EC 6.3.2.3). Catalysed by glutathione synthase: gshB (PO860_22035).

## Cobalamin biosynthesis, cobyrinate a,c-diamide => cobalamin (module M00122, partly present)
(1) Cob(II)yrinate a,c diamide => Adenosyl cobyrinate a,c diamide. 2 ATP + 2 Cob(II)yrinate a,c diamide + [Reduced NADPH---hemoprotein reductase] <=> 2 Triphosphate + 2 Adenosyl cobyrinate a,c diamide + [Oxidized NADPH---hemoprotein reductase] (R12184, EC 2.5.1.17). Catalysed by cob(I)alamin adenosyltransferase: PO860_18480; cob(I)alamin adenosyltransferase: cobO (PO860_10960).
(2) Adenosyl cobyrinate a,c diamide => Adenosyl cobyrinate hexaamide. Adenosyl cobyrinate a,c diamide + 4 L-Glutamine + 4 ATP + 4 H2O <=> Adenosyl cobyrinate hexaamide + 4 L-Glutamate + 4 Orthophosphate + 4 ADP (R05225, EC 6.3.5.10). Catalysed by adenosylcobyric acid synthase: PO860_10995.
(3) Adenosyl cobyrinate hexaamide => Adenosyl cobinamide. ATP + Adenosyl cobyrinate hexaamide + (R)-1-Aminopropan-2-ol <=> ADP + Orthophosphate + Adenosyl cobinamide (R07302, EC 6.3.1.10). Catalysed by cobalamin biosynthesis protein CobC: cobD (PO860_10915); adenosylcobinamide-phosphate synthase: cbiB (PO860_10910).
(4) Adenosyl cobinamide => Adenosyl cobinamide phosphate. Adenosyl cobinamide + ATP <=> Adenosyl cobinamide phosphate + ADP (R05221, EC 2.7.1.156). Catalysed by adenosylcobinamide kinase / adenosylcobinamide-phosphate guanylyltransferase: cobU (PO860_10975). Alternatively: Adenosyl cobinamide + GTP <=> Adenosyl cobinamide phosphate + GDP (R06558, EC 2.7.1.156). Catalysed by adenosylcobinamide kinase / adenosylcobinamide-phosphate guanylyltransferase: cobU.
- Alternative to steps 3-4: Adenosyl cobyrinate hexaamide => Adenosyl cobinamide phosphate. Adenosyl cobyrinate hexaamide + D-1-Aminopropan-2-ol O-phosphate + ATP <=> Adenosyl cobinamide phosphate + ADP + Orthophosphate (R06529, EC 6.3.1.10). Catalysed by cobalamin biosynthesis protein CobC: cobD; adenosylcobinamide-phosphate synthase: cbiB.
(5) Adenosyl cobinamide phosphate => Adenosine-GDP-cobinamide. Adenosyl cobinamide phosphate + GTP <=> Adenosine-GDP-cobinamide + Diphosphate (R05222, EC 2.7.7.62). Catalysed by adenosylcobinamide kinase / adenosylcobinamide-phosphate guanylyltransferase: cobU.
(6) New starting compound: Dimethylbenzimidazole => N1-(5-Phospho-alpha-D-ribosyl)-5,6-dimethylbenzimidazole. Nicotinate D-ribonucleotide + Dimethylbenzimidazole <=> Nicotinate + N1-(5-Phospho-alpha-D-ribosyl)-5,6-dimethylbenzimidazole + H+ (R04148, EC 2.4.2.21). Catalysed by nicotinate-nucleotide--dimethylbenzimidazole phosphoribosyltransferase: cobT (PO860_10700).
(7) N1-(5-Phospho-alpha-D-ribosyl)-5,6-dimethylbenzimidazole => alpha-Ribazole. Reaction R04594. No gene is listed for this step.
(8) Adenosine-GDP-cobinamide + alpha-Ribazole => Cobamide coenzyme. Cobamide coenzyme + GMP <=> Adenosine-GDP-cobinamide + alpha-Ribazole (R05223, EC 2.7.8.26). Catalysed by adenosylcobinamide-GDP ribazoletransferase: PO860_10705.

## Riboflavin biosynthesis, plants and bacteria, GTP => riboflavin/FMN/FAD (module M00125, partly present)
(1) GTP => 2,5-Diamino-6-(5-phospho-D-ribosylamino)pyrimidin-4(3H)-one. GTP + 4 H2O <=> Formate + 2,5-Diamino-6-(5-phospho-D-ribosylamino)pyrimidin-4(3H)-one + 2 Orthophosphate (R00425, EC 3.5.4.25). Catalysed by 3,4-dihydroxy 2-butanone 4-phosphate synthase / GTP cyclohydrolase II: ribB (PO860_02920).
(2) 2,5-Diamino-6-(5-phospho-D-ribosylamino)pyrimidin-4(3H)-one => 5-Amino-6-(5'-phosphoribosylamino)uracil. 2,5-Diamino-6-(5-phospho-D-ribosylamino)pyrimidin-4(3H)-one + H2O <=> 5-Amino-6-(5'-phosphoribosylamino)uracil + Ammonia (R03459, EC 3.5.4.26). Catalysed by diaminohydroxyphosphoribosylaminopyrimidine deaminase / 5-amino-6-(5-phosphoribosylamino)uracil reductase: ribD (PO860_05780).
(3) 5-Amino-6-(5'-phosphoribosylamino)uracil => 5-Amino-6-(5'-phospho-D-ribitylamino)uracil. 5-Amino-6-(5'-phospho-D-ribitylamino)uracil + NADP+ <=> 5-Amino-6-(5'-phosphoribosylamino)uracil + NADPH + H+ (R03458, EC 1.1.1.193). Catalysed by diaminohydroxyphosphoribosylaminopyrimidine deaminase / 5-amino-6-(5-phosphoribosylamino)uracil reductase: ribD.
(4) 5-Amino-6-(5'-phospho-D-ribitylamino)uracil => 5-Amino-6-(1-D-ribitylamino)uracil. Reaction R07280. No gene is listed for this step.
(5) New starting compound: D-Ribulose 5-phosphate => L-3,4-Dihydroxybutan-2-one 4-phosphate. D-Ribulose 5-phosphate <=> L-3,4-Dihydroxybutan-2-one 4-phosphate + Formate (R07281, EC 4.1.99.12). Catalysed by 3,4-dihydroxy 2-butanone 4-phosphate synthase / GTP cyclohydrolase II: ribB.
(6) 5-Amino-6-(1-D-ribitylamino)uracil + L-3,4-Dihydroxybutan-2-one 4-phosphate => 6,7-Dimethyl-8-(D-ribityl)lumazine. 5-Amino-6-(1-D-ribitylamino)uracil + L-3,4-Dihydroxybutan-2-one 4-phosphate <=> 6,7-Dimethyl-8-(D-ribityl)lumazine + 2 H2O + Orthophosphate (R04457, EC 2.5.1.78). Catalysed by 6,7-dimethyl-8-ribityllumazine synthase: ribH (PO860_05805), PO860_12295.
(7) 6,7-Dimethyl-8-(D-ribityl)lumazine => Riboflavin. 2 6,7-Dimethyl-8-(D-ribityl)lumazine <=> Riboflavin + 5-Amino-6-(1-D-ribitylamino)uracil (R00066, EC 2.5.1.9). Catalysed by riboflavin synthase: PO860_05785.
(8) Riboflavin => FMN. ATP + Riboflavin <=> ADP + FMN (R00549, EC 2.7.1.26). Catalysed by riboflavin kinase / FMN adenylyltransferase: PO860_02425.
(9) FMN => FAD. ATP + FMN <=> Diphosphate + FAD (R00161, EC 2.7.7.2). Catalysed by riboflavin kinase / FMN adenylyltransferase: PO860_02425.

## Heme biosynthesis, plants and bacteria, glutamate => heme (module M00121, partly present)
(1) L-Glutamate => L-Glutamyl-tRNA(Glu). tRNA(Glu) + L-Glutamate + ATP <=> L-Glutamyl-tRNA(Glu) + Diphosphate + AMP (R05578, EC 6.1.1.17). Catalysed by glutamyl-tRNA synthetase: gltX (PO860_17705).
(2) L-Glutamyl-tRNA(Glu) => (S)-4-Amino-5-oxopentanoate. Reaction R04109. No gene is listed for this step.
(3) (S)-4-Amino-5-oxopentanoate => 5-Aminolevulinate. Reaction R02272. No gene is listed for this step.
(4) 5-Aminolevulinate => Porphobilinogen. 2 5-Aminolevulinate <=> Porphobilinogen + 2 H2O (R00036, EC 4.2.1.24). Catalysed by porphobilinogen synthase: hemB (PO860_05750).
(5) Porphobilinogen => Hydroxymethylbilane. 4 Porphobilinogen + H2O <=> Hydroxymethylbilane + 4 Ammonia (R00084, EC 2.5.1.61). Catalysed by hydroxymethylbilane synthase: hemC (PO860_19105).
(6) Hydroxymethylbilane => Uroporphyrinogen III. Hydroxymethylbilane <=> Uroporphyrinogen III + H2O (R03165, EC 4.2.1.75). Catalysed by uroporphyrinogen-III synthase: PO860_19110.
(7) Uroporphyrinogen III => Coproporphyrinogen III. Uroporphyrinogen III <=> Coproporphyrinogen III + 4 CO2 (R03197, EC 4.1.1.37). Catalysed by uroporphyrinogen decarboxylase: hemE (PO860_20270).
(8) Coproporphyrinogen III => Protoporphyrinogen IX. Coproporphyrinogen III + Oxygen <=> Protoporphyrinogen IX + 2 CO2 + 2 H2O (R03220, EC 1.3.3.3). Catalysed by coproporphyrinogen III oxidase: hemF (PO860_14495).
(9) Protoporphyrinogen IX => Protoporphyrin. Protoporphyrinogen IX + 3 Acceptor <=> Protoporphyrin + 3 Reduced acceptor (R12605, EC 1.3.99.-). Catalysed by protoporphyrinogen IX oxidase: hemJ (PO860_20265).
(10) Protoporphyrin => Heme. Protoporphyrin + Fe2+ <=> Heme + 2 H+ (R00310, EC 4.98.1.1). Catalysed by protoporphyrin/coproporphyrin ferrochelatase: hemH (PO860_17130).

## Pimeloyl-ACP biosynthesis, BioC-BioH pathway, malonyl-ACP => pimeloyl-ACP (module M00572, partly present)
(1) Malonyl-[acyl-carrier protein] => Malonyl-[acp] methyl ester. Reaction R09543. No gene is listed for this step.
(2) Malonyl-[acp] methyl ester => 3-Ketoglutaryl-[acp] methyl ester. Malonyl-[acp] methyl ester + Malonyl-[acyl-carrier protein] <=> 3-Ketoglutaryl-[acp] methyl ester + CO2 + Acyl-carrier protein (R10115, EC 2.3.1.179, 2.3.1.41). Catalysed by 3-oxoacyl-[acyl-carrier-protein] synthase I: fabB (PO860_20850); 3-oxoacyl-[acyl-carrier-protein] synthase II: fabF (PO860_05465), fabF (PO860_09035), PO860_10875, PO860_10880.
(3) 3-Ketoglutaryl-[acp] methyl ester => 3-Hydroxyglutaryl-[acp] methyl ester. 3-Ketoglutaryl-[acp] methyl ester + NADPH + H+ <=> 3-Hydroxyglutaryl-[acp] methyl ester + NADP+ (R10116, EC 1.1.1.100). Catalysed by 3-oxoacyl-[acyl-carrier protein] reductase: PO860_03525, PO860_04805, fabG (PO860_05455), PO860_16015, PO860_18870.
(4) 3-Hydroxyglutaryl-[acp] methyl ester => Enoylglutaryl-[acp] methyl ester. 3-Hydroxyglutaryl-[acp] methyl ester <=> Enoylglutaryl-[acp] methyl ester + H2O (R10117, EC 4.2.1.59). Catalysed by 3-hydroxyacyl-[acyl-carrier-protein] dehydratase: fabZ (PO860_08330), PO860_10885.
(5) Enoylglutaryl-[acp] methyl ester => Glutaryl-[acp] methyl ester. Enoylglutaryl-[acp] methyl ester + NADPH + H+ <=> Glutaryl-[acp] methyl ester + NADP+ (R10118, EC 1.3.1.10). Catalysed by enoyl-[acyl-carrier protein] reductase I: fabI (PO860_02945), fabI (PO860_20855).
(6) Glutaryl-[acp] methyl ester => 3-Ketopimeloyl-[acp] methyl ester. Glutaryl-[acp] methyl ester + Malonyl-[acyl-carrier protein] <=> 3-Ketopimeloyl-[acp] methyl ester + CO2 + Acyl-carrier protein (R10119, EC 2.3.1.179, 2.3.1.41). Catalysed by 3-oxoacyl-[acyl-carrier-protein] synthase I: fabB; 3-oxoacyl-[acyl-carrier-protein] synthase II: fabF, PO860_10875, PO860_10880.
(7) 3-Ketopimeloyl-[acp] methyl ester => 3-Hydroxypimeloyl-[acp] methyl ester. 3-Ketopimeloyl-[acp] methyl ester + NADPH + H+ <=> 3-Hydroxypimeloyl-[acp] methyl ester + NADP+ (R10120, EC 1.1.1.100). Catalysed by 3-oxoacyl-[acyl-carrier protein] reductase: PO860_03525, PO860_04805, fabG, PO860_16015, PO860_18870.
(8) 3-Hydroxypimeloyl-[acp] methyl ester => Enoylpimeloyl-[acp] methyl ester. 3-Hydroxypimeloyl-[acp] methyl ester <=> Enoylpimeloyl-[acp] methyl ester + H2O (R10121, EC 4.2.1.59). Catalysed by 3-hydroxyacyl-[acyl-carrier-protein] dehydratase: fabZ, PO860_10885.
(9) Enoylpimeloyl-[acp] methyl ester => Pimeloyl-[acyl-carrier protein] methyl ester. Enoylpimeloyl-[acp] methyl ester + NADPH + H+ <=> Pimeloyl-[acyl-carrier protein] methyl ester + NADP+ (R10122, EC 1.3.1.10). Catalysed by enoyl-[acyl-carrier protein] reductase I: fabI.
(10) Pimeloyl-[acyl-carrier protein] methyl ester => Pimeloyl-[acyl-carrier protein]. Reaction R09725. No gene is listed for this step.

## De novo pyrimidine biosynthesis, glutamine (+ PRPP) => UMP (module M00051, partly present)
(1) L-Glutamine => Carbamoyl phosphate. 2 ATP + L-Glutamine + HCO3- + H2O <=> 2 ADP + Orthophosphate + L-Glutamate + Carbamoyl phosphate (R00575, EC 6.3.5.5). Catalysed by carbamoyl-phosphate synthase large subunit: carB (PO860_14095); carbamoyl-phosphate synthase small subunit: carA (PO860_14065).
(2) Carbamoyl phosphate => N-Carbamoyl-L-aspartate. Carbamoyl phosphate + L-Aspartate <=> Orthophosphate + N-Carbamoyl-L-aspartate (R01397, EC 2.1.3.2). Catalysed by aspartate carbamoyltransferase catalytic subunit: PO860_06430.
(3) N-Carbamoyl-L-aspartate => (S)-Dihydroorotate. (S)-Dihydroorotate + H2O <=> N-Carbamoyl-L-aspartate (R01993, EC 3.5.2.3). Catalysed by dihydroorotase: pyrC (PO860_00625), PO860_06425.
(4) (S)-Dihydroorotate => Orotate. (S)-Dihydroorotate + Quinone <=> Orotate + Hydroquinone (R01868, EC 1.3.5.2). Catalysed by dihydroorotate dehydrogenase: PO860_01010.
(5) Orotate + 5-Phospho-alpha-D-ribose 1-diphosphate => Orotidine 5'-phosphate. Orotidine 5'-phosphate + Diphosphate <=> Orotate + 5-Phospho-alpha-D-ribose 1-diphosphate (R01870, EC 2.4.2.10). Catalysed by orotate phosphoribosyltransferase: PO860_00660.
(6) Orotidine 5'-phosphate => UMP. Orotidine 5'-phosphate <=> UMP + CO2 (R00965, EC 4.1.1.23). Catalysed by orotidine-5'-phosphate decarboxylase: pyrF (PO860_21970).

## Ubiquinone biosynthesis, prokaryotes, chorismate (+ polyprenyl-PP) => ubiquinol (module M00117, partly present)
(1) Chorismate <=> 4-Hydroxybenzoate. Reaction R01302. No gene is listed for this step.
(2) 4-Hydroxybenzoate + all-trans-Polyprenyl diphosphate => 4-Hydroxy-3-polyprenylbenzoate. all-trans-Polyprenyl diphosphate + 4-Hydroxybenzoate <=> 4-Hydroxy-3-polyprenylbenzoate + Diphosphate (R05000, EC 2.5.1.39). Catalysed by 4-hydroxybenzoate polyprenyltransferase: ubiA (PO860_02745).
(3) 4-Hydroxy-3-polyprenylbenzoate => 2-Polyprenylphenol. Reaction R04985. No gene is listed for this step.
(4) 2-Polyprenylphenol => 2-Polyprenyl-6-hydroxyphenol. Reaction R08768. No gene is listed for this step.
(5) 2-Polyprenyl-6-hydroxyphenol => 2-Polyprenyl-6-methoxyphenol. 2-Polyprenyl-6-hydroxyphenol + S-Adenosyl-L-methionine <=> 2-Polyprenyl-6-methoxyphenol + S-Adenosyl-L-homocysteine (R08769, EC 2.1.1.222). Catalysed by 2-polyprenyl-6-hydroxyphenyl methylase / 3-demethylubiquinone-9 3-methyltransferase: ubiG (PO860_18320).
(6) 2-Polyprenyl-6-methoxyphenol => 2-Methoxy-6-all-trans-polyprenyl-1,4-benzoquinol. 2-Polyprenyl-6-methoxyphenol + Oxygen <=> 2-Methoxy-6-all-trans-polyprenyl-1,4-benzoquinol + H2O (R12658, EC 1.14.13.-). Catalysed by 2-octaprenyl-6-methoxyphenol hydroxylase: PO860_08525, PO860_19475.
(7) 2-Methoxy-6-all-trans-polyprenyl-1,4-benzoquinol => 5-Methoxy-2-methyl-3-(all-trans-polyprenyl)benzene-1,4-diol. S-Adenosyl-L-methionine + 2-Methoxy-6-all-trans-polyprenyl-1,4-benzoquinol <=> S-Adenosyl-L-homocysteine + 5-Methoxy-2-methyl-3-(all-trans-polyprenyl)benzene-1,4-diol (R09737, EC 2.1.1.201). Catalysed by demethylmenaquinone methyltransferase / 2-methoxy-6-polyprenyl-1,4-benzoquinol methylase: ubiE (PO860_22215).
(8) 5-Methoxy-2-methyl-3-(all-trans-polyprenyl)benzene-1,4-diol => 3-Demethylubiquinol. 5-Methoxy-2-methyl-3-(all-trans-polyprenyl)benzene-1,4-diol + Reduced acceptor + Oxygen <=> 3-Demethylubiquinol + Acceptor + H2O (R12067, EC 1.14.99.60). Catalysed by 3-demethoxyubiquinol 3-hydroxylase: PO860_10250.
(9) 3-Demethylubiquinol => Ubiquinol. S-Adenosyl-L-methionine + 3-Demethylubiquinol <=> S-Adenosyl-L-homocysteine + Ubiquinol (R12657, EC 2.1.1.64). Catalysed by 2-polyprenyl-6-hydroxyphenyl methylase / 3-demethylubiquinone-9 3-methyltransferase: ubiG.

## Siroheme biosynthesis, glutamyl-tRNA => siroheme (module M00846, partly present)
(1) L-Glutamyl-tRNA(Glu) => (S)-4-Amino-5-oxopentanoate. Reaction R04109. No gene is listed for this step.
(2) (S)-4-Amino-5-oxopentanoate => 5-Aminolevulinate. Reaction R02272. No gene is listed for this step.
(3) 5-Aminolevulinate => Porphobilinogen. Reaction R00036 (hemB), as in step 4 of module M00121.
(4) Porphobilinogen => Hydroxymethylbilane. Reaction R00084 (hemC), as in step 5 of module M00121.
(5) Hydroxymethylbilane => Uroporphyrinogen III. Reaction R03165 (PO860_19110), as in step 6 of module M00121.
(6) Uroporphyrinogen III => Precorrin 2. 2 S-Adenosyl-L-methionine + Uroporphyrinogen III <=> 2 S-Adenosyl-L-homocysteine + Precorrin 2 (R03194, EC 2.1.1.107). Catalysed by uroporphyrin-III C-methyltransferase / precorrin-2 dehydrogenase / sirohydrochlorin ferrochelatase: cysG (PO860_08505); uroporphyrin-III C-methyltransferase: cobA (PO860_10925).
(7) Precorrin 2 => Sirohydrochlorin. Precorrin 2 + NAD+ <=> Sirohydrochlorin + NADH + H+ (R03947, EC 1.3.1.76). Catalysed by uroporphyrin-III C-methyltransferase / precorrin-2 dehydrogenase / sirohydrochlorin ferrochelatase: cysG.
(8) Sirohydrochlorin => Siroheme. Siroheme + 2 H+ <=> Fe2+ + Sirohydrochlorin (R02864, EC 4.99.1.4). Catalysed by uroporphyrin-III C-methyltransferase / precorrin-2 dehydrogenase / sirohydrochlorin ferrochelatase: cysG.

## Pyridoxal phosphate biosynthesis, erythrose-4P => pyridoxal-P (module M00124, partly present)
(1) D-Erythrose 4-phosphate <=> 4-Phospho-D-erythronate. Reaction R01825. No gene is listed for this step.
(2) 4-Phospho-D-erythronate <=> 2-Oxo-3-hydroxy-4-phosphobutanoate. Reaction R04210. No gene is listed for this step.
(3) 2-Oxo-3-hydroxy-4-phosphobutanoate <=> O-Phospho-4-hydroxy-L-threonine. O-Phospho-4-hydroxy-L-threonine + 2-Oxoglutarate <=> 2-Oxo-3-hydroxy-4-phosphobutanoate + L-Glutamate (R05085, EC 2.6.1.52). Catalysed by phosphoserine aminotransferase: PO860_16555.
(4) O-Phospho-4-hydroxy-L-threonine => 2-Amino-3-oxo-4-phosphonooxybutyrate. O-Phospho-4-hydroxy-L-threonine + NAD+ <=> 2-Amino-3-oxo-4-phosphonooxybutyrate + NADH + H+ (R05681, EC 1.1.1.262). Catalysed by 4-hydroxythreonine-4-phosphate dehydrogenase: pdxA (PO860_05490).
(5) 2-Amino-3-oxo-4-phosphonooxybutyrate => 3-Amino-2-oxopropyl phosphate. 2-Amino-3-oxo-4-phosphonooxybutyrate <=> 3-Amino-2-oxopropyl phosphate + CO2 (R07406, EC 1.1.1.262). Catalysed by 4-hydroxythreonine-4-phosphate dehydrogenase: pdxA.
(6) 3-Amino-2-oxopropyl phosphate => Pyridoxine phosphate. 3-Amino-2-oxopropyl phosphate + 1-Deoxy-D-xylulose 5-phosphate <=> Pyridoxine phosphate + Orthophosphate + 2 H2O (R05838, EC 2.6.99.2). Catalysed by pyridoxine 5-phosphate synthase: PO860_12655.
(7) Pyridoxine phosphate => Pyridoxal phosphate. Pyridoxine phosphate + Oxygen <=> Hydrogen peroxide + Pyridoxal phosphate (R00278, EC 1.4.3.5). Catalysed by pyridoxamine 5'-phosphate oxidase: PO860_00450, pdxH (PO860_02960).

## Further reactions
- Cobalt-precorrin 5A => Cobalt-precorrin 5B. Cobalt-precorrin 5A + H2O <=> Cobalt-precorrin 5B + Acetaldehyde (R07772, EC 3.7.1.12). Catalysed by cobalt-precorrin 5A hydrolase: PO860_10935.
- Cobyrinate => Cob(II)yrinate a,c diamide. Cobyrinate + 2 L-Glutamine + 2 ATP + 2 H2O <=> Cob(II)yrinate a,c diamide + 2 L-Glutamate + 2 ADP + 2 Orthophosphate (R05815, EC 6.3.5.11). Catalysed by cobyrinic acid a,c-diamide synthase: PO860_10920.
- Hydrogenobyrinate => Hydrogenobyrinate a,c diamide. Hydrogenobyrinate + 2 L-Glutamine + 2 ATP + 2 H2O <=> Hydrogenobyrinate a,c diamide + 2 Orthophosphate + 2 L-Glutamate + 2 ADP (R05224, EC 6.3.5.9). Catalysed by cobyrinic acid a,c-diamide synthase: PO860_10920.
- Hydrogenobyrinate a,c diamide => Cob(II)yrinate a,c diamide. Hydrogenobyrinate a,c diamide + Cobalt ion + ATP + H2O <=> Cob(II)yrinate a,c diamide + Orthophosphate + ADP + H+ (R05227, EC 6.6.1.2). Catalysed by cobaltochelatase CobN: cobN (PO860_10965); cobaltochelatase CobS: cobS (PO860_18640); cobaltochelatase CobT: cobT (PO860_18635).
- 4-Amino-5-hydroxymethyl-2-methylpyrimidine diphosphate + 2-(2-Carboxy-4-methylthiazol-5-yl)ethyl phosphate => Thiamin monophosphate. 4-Amino-5-hydroxymethyl-2-methylpyrimidine diphosphate + 2-(2-Carboxy-4-methylthiazol-5-yl)ethyl phosphate <=> Thiamin monophosphate + Diphosphate + CO2 (R10712, EC 2.5.1.3). Catalysed by thiamine-phosphate pyrophosphorylase: PO860_16955.
- Demethylmenaquinol => Menaquinol. Demethylmenaquinol + S-Adenosyl-L-methionine <=> Menaquinol + S-Adenosyl-L-homocysteine (R09736, EC 2.1.1.163). Catalysed by demethylmenaquinone methyltransferase / 2-methoxy-6-polyprenyl-1,4-benzoquinol methylase: ubiE.
- Coproporphyrin III => Fe-coproporphyrin III. Fe-coproporphyrin III + 2 H+ <=> Coproporphyrin III + Fe2+ (R11329, EC 4.99.1.9). Catalysed by protoporphyrin/coproporphyrin ferrochelatase: hemH.
- Nicotinate D-ribonucleotide => Deamino-NAD+. ATP + Nicotinate D-ribonucleotide <=> Diphosphate + Deamino-NAD+ (R03005, EC 2.7.7.18). Catalysed by nicotinate-nucleotide adenylyltransferase: PO860_19985.
- Deamino-NAD+ => NAD+. ATP + Deamino-NAD+ + Ammonia <=> AMP + Diphosphate + NAD+ (R00189, EC 6.3.1.5). Catalysed by NAD+ synthase: PO860_10280.
- Glycine => Iminoglycine. Glycine + Oxygen <=> Iminoglycine + Hydrogen peroxide (R07463, EC 1.4.3.19). Catalysed by glycine oxidase: PO860_15000.
- Glycine => 5-Aminolevulinate. Succinyl-CoA + Glycine <=> 5-Aminolevulinate + CoA + CO2 (R00830, EC 2.3.1.37). Catalysed by 5-aminolevulinate synthase: hemA (PO860_18790).
- D-Glucose 1-phosphate => UDP-glucose. UTP + D-Glucose 1-phosphate <=> Diphosphate + UDP-glucose (R00289, EC 2.7.7.9). Catalysed by UTP--glucose-1-phosphate uridylyltransferase: galU (PO860_17155).
- UDP-glucose => UDP-glucuronate. UDP-glucose + H2O + 2 NAD+ <=> UDP-glucuronate + 2 NADH + 2 H+ (R00286, EC 1.1.1.22). Catalysed by UDPglucose 6-dehydrogenase: PO860_15430.
- L-Gulonate => L-Gulono-1,4-lactone. L-Gulono-1,4-lactone + H2O <=> L-Gulonate (R02933, EC 3.1.1.17). Catalysed by gluconolactonase: PO860_17935.
- 2-Dehydropantoate => (R)-Pantoate. (R)-Pantoate + NADP+ <=> 2-Dehydropantoate + NADPH + H+ (R02472, EC 1.1.1.169). Catalysed by 2-dehydropantoate 2-reductase: PO860_06810, PO860_12085.
- Thiamin monophosphate => Thiamine. Thiamin monophosphate + H2O <=> Thiamine + Orthophosphate (R02135, EC 3.1.3.1). Catalysed by alkaline phosphatase: PO860_20130.
- Thiamine => Thiamin diphosphate. ATP + Thiamine <=> AMP + Thiamin diphosphate (R00619, EC 2.7.6.2). Catalysed by thiamine pyrophosphokinase: PO860_19660.
- L-Valine <=> 3-Methyl-2-oxobutanoic acid. L-Valine + 2-Oxoglutarate <=> 3-Methyl-2-oxobutanoic acid + L-Glutamate (R01214, EC 2.6.1.42). Catalysed by branched-chain amino acid aminotransferase: PO860_04120, PO860_12540.
- Chorismate => 4-Amino-4-deoxychorismate. Chorismate + L-Glutamine <=> 4-Amino-4-deoxychorismate + L-Glutamate (R01716, EC 2.6.1.85). Catalysed by para-aminobenzoate synthetase component I: PO860_17095.
- 4-Amino-4-deoxychorismate => 4-Aminobenzoate. 4-Amino-4-deoxychorismate <=> 4-Aminobenzoate + Pyruvate (R05553, EC 4.1.3.38). Catalysed by 4-amino-4-deoxychorismate lyase: PO860_17100.
- Phylloquinone => Phylloquinol. Phylloquinone + NADH + H+ <=> Phylloquinol + NAD+ (R03816, EC 1.6.5.2). Catalysed by NAD(P)H dehydrogenase (quinone): wrbA (PO860_07075); NAD(P)H dehydrogenase (quinone): PO860_12645.
- Heme => Heme O. Heme + H2O + trans,trans-Farnesyl diphosphate <=> Heme O + Diphosphate (R07411, EC 2.5.1.141). Catalysed by heme o synthase: PO860_03010.
- Heme O => Heme A. Heme O + H2O + 2 Acceptor <=> Heme A + 2 Reduced acceptor (R07412, EC 1.17.99.9). Catalysed by heme a synthase: PO860_06025.
- GTP => 7,8-Dihydroneopterin 3'-triphosphate. GTP + H2O <=> 7,8-Dihydroneopterin 3'-triphosphate + Formate (R00424, EC 3.5.4.16). Catalysed by GTP cyclohydrolase IA: folE.
- 7,8-Dihydroneopterin 3'-triphosphate => 6-Pyruvoyltetrahydropterin. 7,8-Dihydroneopterin 3'-triphosphate <=> 6-Pyruvoyltetrahydropterin + Triphosphate (R04286, EC 4.2.3.12). Catalysed by 6-pyruvoyltetrahydropterin/6-carboxytetrahydropterin synthase: queD (PO860_18010).
- 4-Methyl-5-(2-phosphooxyethyl)thiazole + 4-Amino-5-hydroxymethyl-2-methylpyrimidine diphosphate => Thiamin monophosphate. 4-Amino-5-hydroxymethyl-2-methylpyrimidine diphosphate + 4-Methyl-5-(2-phosphooxyethyl)thiazole <=> Diphosphate + Thiamin monophosphate (R03223, EC 2.5.1.3). Catalysed by thiamine-phosphate pyrophosphorylase: PO860_16955.
- Menaquinone => Menaquinol. Menaquinone + H+ + NADH <=> Menaquinol + NAD+ (R02964, EC 1.6.5.2). Catalysed by NAD(P)H dehydrogenase (quinone): wrbA; NAD(P)H dehydrogenase (quinone): PO860_12645.
- NAD+ => NADP+. ATP + NAD+ <=> ADP + NADP+ (R00104, EC 2.7.1.23). Catalysed by NAD+ kinase: PO860_06475.
- Dihydrofolate <=> Folate. Dihydrofolate + NAD+ <=> Folate + NADH + H+ (R02235, EC 1.5.1.3). Catalysed by dihydrofolate reductase: PO860_12805.
- Folate => Tetrahydrofolate. Tetrahydrofolate + 2 NAD+ <=> Folate + 2 NADH + 2 H+ (R00937, EC 1.5.1.3). Catalysed by dihydrofolate reductase: PO860_12805.
- Tetrahydrofolate <=> THF-L-glutamate. ATP + Tetrahydrofolate + L-Glutamate <=> ADP + Orthophosphate + THF-L-glutamate (R00942, EC 6.3.2.17). Catalysed by dihydrofolate synthase / folylpolyglutamate synthase: PO860_20390.
- Folate => Tetrahydrofolate. Tetrahydrofolate + 2 NADP+ <=> Folate + 2 NADPH + 2 H+ (R00940, EC 1.5.1.3). Catalysed by dihydrofolate reductase: PO860_12805.
- Dihydrofolate <=> Folate. Dihydrofolate + NADP+ <=> Folate + NADPH + H+ (R02236, EC 1.5.1.3). Catalysed by dihydrofolate reductase: PO860_12805.
- UDP-glucuronate <=> UDP-D-galacturonate (R01385, EC 5.1.3.6). Catalysed by UDP-glucuronate 4-epimerase: PO860_02095, PO860_15480.
- Thiamine => 5-(2-Hydroxyethyl)-4-methylthiazole + 4-Amino-5-hydroxymethyl-2-methylpyrimidine. Thiamine + H2O <=> 4-Amino-5-hydroxymethyl-2-methylpyrimidine + 5-(2-Hydroxyethyl)-4-methylthiazole + H+ (R02133, EC 3.5.99.2). Catalysed by thiaminase (transcriptional activator TenA): tenA (PO860_21610).
- Enzyme N6-(dihydrolipoyl)lysine <=> Enzyme N6-(lipoyl)lysine. Enzyme N6-(dihydrolipoyl)lysine + NAD+ <=> Enzyme N6-(lipoyl)lysine + NADH + H+ (R07618, EC 1.8.1.4). Catalysed by dihydrolipoyl dehydrogenase: lpdA (PO860_08410), lpdA (PO860_18985).
- Pyridoxal <=> Pyridoxal phosphate. ATP + Pyridoxal <=> ADP + Pyridoxal phosphate (R00174, EC 2.7.1.35). Catalysed by pyridoxine kinase: pdxY (PO860_20155).
- L-Methionine => S-Adenosyl-L-methionine. Orthophosphate + Diphosphate + S-Adenosyl-L-methionine <=> ATP + L-Methionine + H2O (R00177, EC 2.5.1.6). Catalysed by S-adenosylmethionine synthetase: metK (PO860_00070).
- Nicotinamide => Nicotinate. Nicotinamide + H2O <=> Nicotinate + Ammonia (R01268, EC 3.5.1.19). Catalysed by nicotinamidase/pyrazinamidase: pncA (PO860_13275).
- Nicotinate => Nicotinate D-ribonucleotide. Nicotinate D-ribonucleotide + Diphosphate + ADP + Orthophosphate <=> Nicotinate + 5-Phospho-alpha-D-ribose 1-diphosphate + ATP + H2O + H+ (R01724, EC 6.3.4.21). Catalysed by nicotinate phosphoribosyltransferase: pncB (PO860_21245).
- Cob(I)alamin => Cobamide coenzyme. ATP + Cob(I)alamin <=> Triphosphate + Cobamide coenzyme (R01492, EC 2.5.1.17). Catalysed by cob(I)alamin adenosyltransferase: PO860_18480; cob(I)alamin adenosyltransferase: cobO.
- Pyridoxine <=> Pyridoxine phosphate. ATP + Pyridoxine <=> ADP + Pyridoxine phosphate (R01909, EC 2.7.1.35). Catalysed by pyridoxine kinase: pdxY.
- 3-(4-Hydroxyphenyl)pyruvate => Homogentisate. 3-(4-Hydroxyphenyl)pyruvate + Oxygen <=> Homogentisate + CO2 (R02521, EC 1.13.11.27). Catalysed by 4-hydroxyphenylpyruvate dioxygenase: hppD (PO860_07000).
- L-Cysteine => [Enzyme]-S-sulfanylcysteine. [Enzyme]-cysteine + L-Cysteine <=> [Enzyme]-S-sulfanylcysteine + L-Alanine (R07460, EC 2.8.1.7). Catalysed by cysteine desulfurase: PO860_09725.
- Reduced FMN => Dimethylbenzimidazole. Reduced FMN + Oxygen <=> Dimethylbenzimidazole + D-Erythrose 4-phosphate + H2O (R09083, EC 1.13.11.79). Catalysed by 5,6-dimethylbenzimidazole synthase: bluB (PO860_10260).
- 7,8-Dihydrobiopterin => Tetrahydrobiopterin. Tetrahydrobiopterin + NADP+ <=> 7,8-Dihydrobiopterin + NADPH + H+ (R11765, EC 1.5.1.3). Catalysed by dihydrofolate reductase: PO860_12805.
- THF-polyglutamate <=> THF-polyglutamate. ATP + THF-polyglutamate(n) + L-Glutamate <=> ADP + Orthophosphate + THF-polyglutamate(n+1) (R04241, EC 6.3.2.17). Catalysed by dihydrofolate synthase / folylpolyglutamate synthase: PO860_20390.

## Modules complete in this genome
- Tetrahydrofolate biosynthesis, GTP => THF (M00126)
- Adenine ribonucleotide biosynthesis, IMP => ADP,ATP (M00049)
- Pyrimidine ribonucleotide biosynthesis, UMP => UDP/UTP,CDP/CTP (M00052)
- C1-unit interconversion, prokaryotes (M00140)
- Glutathione biosynthesis, glutamate => glutathione (M00118)
- Coenzyme A biosynthesis, pantothenate => CoA (M00120)
- Lipoic acid biosynthesis, plants and bacteria, octanoyl-ACP => dihydrolipoyl-E2/H (M00881)
- Molybdenum cofactor biosynthesis, GTP => molybdenum cofactor (M00880)
